Leucine degradation in Mus musculus
Subsystem of mitoMAP (conservative Mouse-GEM GPR patch) (james-os/Metabolic-pipeline), a genome-scale metabolic model of Mus musculus. It holds 5 reactions and 19 genes.

- 2-Oxoglutarate + L-Leucine <-> 4-Methyl-2-oxopentanoate + L-Glutamate in the mitochondrion. LEUTAm L-Leucine + 2-Oxoglutarate --> 4-Methyl-2-oxopentanoate + L-Glutamate (EC 2.6.1.42, 2.6.1.6, 2.6.1.67), encoded by Bcat2 or ENSG00000105552.
- 4-Methyl-2-oxopentanoate + CoA + NAD -> CO2 + 3-Methylbutanoyl-CoA + NADH in the mitochondrion. OIVD1m 4-Methyl-2-oxopentanoate + NAD+ + CoA -> NADH + CO2 + 3-Methylbutanoyl-CoA (EC 1.2.1, 1.2.1.25), encoded by (Bckdha and Bckdhb and Dbt and Dld) or (ENSG00000248098 and ENSG00000083123 and ENSG00000137992 and ENSG00000091140).
- 3-Methylbutanoyl-CoA + Ubiquinone -> 3-Methylcrotonyl-CoA + Ubiquinol in the mitochondrion. r0655 3-Methylbutanoyl-CoA + Q --> 3-Methylcrotonyl-CoA + QH2, encoded by (Ivd or ENSG00000128928) or Acadsb.
- 3-Methylcrotonyl-CoA + ATP + HCO3- -> 3-Methylglutaconyl-CoA + ADP + H + Orthophosphate in the mitochondrion. MCCCrm ATP + 3-Methylcrotonyl-CoA + HCO3 ---> ADP + Orthophosphate + 3-Methylglutaconyl-CoA (EC 6.4.1.4), encoded by (Mccc1 and Mccc2) or (ENSG00000078070 and ENSG00000131844).
- 3-Methylglutaconyl-CoA + H2O <-> (S)-3-Hydroxy-3-methylglutaryl-CoA in the mitochondrion. MGCHrm 3-Methylglutaconyl-CoA + H2O --> (S)-3-Hydroxy-3-methylglutaryl-CoA (EC 4.2.1.18), encoded by Auh or ENSG00000148090.